Gut microbiome atlas model msp_0831: Glyoxylate and dicarboxylate metabolism
Organism: Faecalicoccus pleomorphus (metagenomic species pangenome msp_0831)
12 reactions.
The model file names no subsystems; reactions are grouped by the subsystem or pathway that their identifiers have in BiGG, VMH, KEGG or MetaCyc, so a group may be only a fragment of its pathway.

reaction | equation | compartment | EC | gene rule | PMID
(R,R)-Tartrate hydro-lyase | Tartrate → H2O + Oxaloacetate | cytosol | 4.2.1.32, 4.2.1.81 | - | -
4-Hydroxy-2-oxoglutarate glyoxylate-lyase | 4-Hydroxy-2-oxoglutarate → Pyruvate + Glyoxalate | cytosol | 4.1.3.16, 4.1.1.3, 4.1.2.14 | - | -
Glycolate:NAD+ oxidoreductase | NADH + Glyoxalate + H+ → NAD + Glycolate | cytosol | 1.1.1.26, 1.1.1.29 | - | -
(S)-2-Hydroxy-acid:oxygen 2-oxidoreductase | O2 + Glycolate → H2O2 + Glyoxalate | cytosol | 1.1.3.15 | - | -
Formate:NAD+ oxidoreductase | NAD + Formate → NADH + CO2 | cytosol | 1.2.1.2 | - | -
glycine synthase | NAD + Glycine + Tetrahydrofolate ⇌ NADH + CO2 + NH3 + 5-10-Methylenetetrahydrofolate | cytosol | 2.1.2.10 | - | -
2-Phosphoglycolate phosphohydrolase | H2O + 2-Phosphoglycolate → Phosphate + H+ + Glycolate | cytosol | 3.1.3.18 | - | -
(R)-Glycerate:NAD+ oxidoreductase | NADH + H+ + Tartronate semialdehyde → NAD + Glycerate | cytosol | 1.1.1.60 | - | -
(R)-Glycerate:NADP+ oxidoreductase | NADPH + H+ + Tartronate semialdehyde → NADP + Glycerate | cytosol | 1.1.1.60 | - | -
Glycol:NAD+ oxidoreductase | NAD + 1,2-Ethanediol ⇌ NADH + H+ + Glycolaldehyde | cytosol | 1.1.1.77 | - | -
(R)-3-Hydroxybutanoyl-CoA:NADP+ oxidoreductase | NADPH + H+ + Acetoacetyl-CoA → NADP + (R)-3-Hydroxybutanoyl-CoA | cytosol | 1.1.1.36 | - | -
L-Glutamate:ferredoxin oxidoreductase (transaminating) | 2-Oxoglutarate + L-Glutamine + 2 H+ + 2 Reducedferredoxin → 2 L-Glutamate + 2 Oxidizedferredoxin | cytosol | 1.4.7.1 | - | -